Ubiquinone and other terpenoid-quinone biosynthesis in Staphylococcus epidermidis NIHLM018
Subsystem of AGORA2 Staphylococcus epidermidis NIHLM018, a genome-scale metabolic model of Staphylococcus epidermidis NIHLM018, version 2.01. It holds 25 reactions and 12 genes.

1. Chorismate pyruvate lyase, EC 4.1.3.40
   chorismate -> 4-hydroxybenzoate + Pyruvate  (cytosol)

2. Hydroxybenzoate octaprenyltransferase, EC 2.5.1.39
   4-hydroxybenzoate + all-trans-Octaprenyl diphosphate -> 3-Octaprenyl-4-hydroxybenzoate + Diphosphate  (cytosol)

3. Octaprenyl-hydroxybenzoate decarboxylase, EC 4.1.1.-
   3-Octaprenyl-4-hydroxybenzoate + proton -> 2-Octaprenylphenol + Carbon dioxide  (cytosol)

4. 2-Octaprenylphenol hydroxylase (anaerobic)
   2-Octaprenylphenol + 2 ATP + 3 Water + Nicotinamide adenine dinucleotide -> 2-Octaprenyl-6-hydroxyphenol + 2 ADP + 3 proton + Nicotinamide adenine dinucleotide - reduced + 2 hydrogenphosphate  (cytosol)

5. 2-octaprenyl-6-hydroxyphenol methylase, EC 2.1.1.222, 2.1.1.64
   2-Octaprenyl-6-hydroxyphenol + S-Adenosyl-L-methionine -> 2-Octaprenyl-6-methoxyphenol + S-Adenosyl-L-homocysteine + proton  (cytosol)

6. 2-octaprenyl-6-methoxyphenol hydroxylase (anaerobic), EC 1.14.13.-
   2-Octaprenyl-6-methoxyphenol + 2 ATP + 3 Water + Nicotinamide adenine dinucleotide -> 2-Octaprenyl-6-methoxy-1,4-benzoquinol + 2 ADP + 3 proton + Nicotinamide adenine dinucleotide - reduced + 2 hydrogenphosphate  (cytosol)

7. 2-Octaprenyl-6-methoxy-benzoquinol methylase, EC 2.1.1.201
   2-Octaprenyl-6-methoxy-1,4-benzoquinol + S-Adenosyl-L-methionine -> 2-Octaprenyl-3-methyl-6-methoxy- 1,4-benzoquinol + S-Adenosyl-L-homocysteine + proton  (cytosol)

8. 2-Octaprenyl-3-methyl-6-methoxy-1,4-benzoquinol hydroxylase (anaerobic), EC 1.14.13.-
   2-Octaprenyl-3-methyl-6-methoxy- 1,4-benzoquinol + 2 ATP + 3 Water + Nicotinamide adenine dinucleotide -> 2-Octaprenyl-3-methyl-5-hydroxy-6-methoxy-1,4-benzoquinol + 2 ADP + 3 proton + Nicotinamide adenine dinucleotide - reduced + 2 hydrogenphosphate  (cytosol)

9. 3-Dimethylubiquinonol 3-methyltransferase, EC 2.1.1.64
   2-Octaprenyl-3-methyl-5-hydroxy-6-methoxy-1,4-benzoquinol + S-Adenosyl-L-methionine -> S-Adenosyl-L-homocysteine + proton + Ubiquinol-8  (cytosol)

10. S-adenosylmethione,2-demthylmenaquinone methyltransferase (menaquinone 7)
   S-Adenosyl-L-homocysteine + Menaquinol 7 + Nicotinamide adenine dinucleotide phosphate -> 2-Demethylmenaquinone 7 + S-Adenosyl-L-methionine + Nicotinamide adenine dinucleotide phosphate - reduced  (cytosol)

11. 1,4-dihydroxy-2-naphthoate polyprenyltransferase, EC 2.5.1.74
   2-Demethylmenaquinone 7 + Carbon dioxide + Nicotinamide adenine dinucleotide - reduced + Diphosphate -> 1,4-Dihydroxy-2-naphthoate + all-trans-Heptaprenyl diphosphate + Nicotinamide adenine dinucleotide  (cytosol)

12. 1,4-dihydroxy-2-naphthoate octaprenyltransferase (EC 2.5.1.74)
   1,4-Dihydroxy-2-naphthoate + Phytyl diphosphate <-> Carbon dioxide + Demethylphylloquinone + proton + Diphosphate  (cytosol)
   Genes: EQW00_RS08930

13. 1,4-dihydroxy-2-naphthoate octaprenyltransferase
   1,4-Dihydroxy-2-naphthoate + all-trans-Octaprenyl diphosphate -> 2-Demethylmenaquinone 8 + Carbon dioxide + proton + Diphosphate  (cytosol)
   Genes: 979215.3.435.peg

14. S-adenosylmethione:2-demthylmenaquinone methyltransferase (menaquinone 8)
   2-Demethylmenaquinone 8 + S-Adenosyl-L-methionine <-> S-Adenosyl-L-homocysteine + proton + Menaquinone 8  (cytosol)
   Genes: 979215.3.503.peg

15. 1,4-dihydroxy-2-naphthoate octaprenyltransferase, EC 2.5.1.74
   1,4-Dihydroxy-2-naphthoate + proton + all-trans-Octaprenyl diphosphate -> 2-Demethylmenaquinol 8 + Carbon dioxide + Diphosphate  (cytosol)
   Genes: EQW00_RS08930

16. S-adenosylmethione:2-demthylmenaquinole methyltransferase (menaquinone 8), EC 2.1.1.163
   2-Demethylmenaquinol 8 + S-Adenosyl-L-methionine -> S-Adenosyl-L-homocysteine + proton + Menaquinol 8  (cytosol)

17. 2 succinyl 6 hydroxy 2 4 cyclohexadiene 1 carboxylate synthase, EC 4.2.99.20, 2.2.1.9
   2-Oxoglutarate + proton + Isochorismate <-> 2-Succinyl-6-hydroxy-2,4-cyclohexadiene-1-carboxylate + Carbon dioxide + Pyruvate  (cytosol)

18. O-succinylbenzoate-CoA synthase, EC 4.2.1.-
   2-Succinyl-6-hydroxy-2,4-cyclohexadiene-1-carboxylate -> Water + o-Succinylbenzoate  (cytosol)
   Genes: 979215.3.1595.peg

19. o-succinylbenzoate-CoA ligase, EC 6.2.1.26
   ATP + Coenzyme A + o-Succinylbenzoate -> AMP + Diphosphate + O-Succinylbenzoyl-CoA  (cytosol)
   Genes: 979215.3.1594.peg

20. 1,4-dihydroxy-2-naphthoyl-CoA synthase
   proton + O-Succinylbenzoyl-CoA -> 1,4-Dihydroxy-2-naphthoyl-CoA + Water  (cytosol)
   Genes: HMPREF9979_RS09570

21. 1,4-dihydroxy-2-naphthoyl-CoA hydrolase
   1,4-Dihydroxy-2-naphthoyl-CoA + Water -> Coenzyme A + 1,4-Dihydroxy-2-naphthoate + proton  (cytosol)
   Genes: 979215.3.1993.peg

22. naphthoate synthase, EC 4.1.3.36
   O-Succinylbenzoyl-CoA -> Coenzyme A + 1,4-Dihydroxy-2-naphthoate  (cytosol)
   Genes: 979215.3.431.peg

23. isochorismate synthase, EC 5.4.99.6
   chorismate <-> Isochorismate  (cytosol)
   Genes: 979215.3.434.peg

24. 2-succinyl-5-enolpyruvyl-6-hydroxy-3-cyclohexene-1-carboxylic-acid synthase, EC 2.2.1.9
   2-Oxoglutarate + proton + Isochorismate -> 2-Succinyl-5-enolpyruvyl-6-hydroxy-3-cyclohexene-1-carboxylate + Carbon dioxide  (cytosol)
   Genes: 979215.3.433.peg

25. 2-succinyl-6-hydroxy-2,4-cyclohexadiene-1-carboxylate synthase, EC 4.2.99.20
   2-Succinyl-5-enolpyruvyl-6-hydroxy-3-cyclohexene-1-carboxylate -> 2-Succinyl-6-hydroxy-2,4-cyclohexadiene-1-carboxylate + Pyruvate  (cytosol)
   Genes: 979215.3.432.peg or 979215.3.444.peg

Genes: 979215.3.503.peg, EQW00_RS08930, 979215.3.435.peg, HMPREF9979_RS09570, 979215.3.434.peg, 979215.3.1993.peg, 979215.3.431.peg, 979215.3.433.peg, 979215.3.432.peg, 979215.3.444.peg, 979215.3.1594.peg, 979215.3.1595.peg